AGORA2 Bacillus cereus BAG2X1 1: ROS detoxification
Organism: Bacillus cereus BAG2X1 1
3 reactions and 18 genes.

1. Superoxide Dismutase (SPODM), EC 1.15.1.1
   2 H+ + 2 superoxide → Hydrogen peroxide + O2  (cytosol)
   Genes: ICU_RS05665 or ICU_RS16905 or ICU_RS02725

2. hydrogen peroxide reductase (thioredoxin) (THIORDXi), EC 1.11.1.7
   Hydrogen peroxide + Reduced thioredoxin → 2 H2O + Oxidized thioredoxin  (cytosol)
   Genes: WP_000634880.1 or WP_001053277.1 or WP_000842728.1 or ICU_RS21760 or ICU_RS17310 or ICU_RS02355 or ICU_RS13685 or ICU_RS14145 or ICU_RS20120 or ICU_RS04535

3. Hydrogen-Peroxide:Hydrogen-Peroxide Oxidoreductase Ec:1.11.1.6 (r0010)
   2 Hydrogen peroxide → 2 H2O + O2  (cytosol)
   Genes: (WP_001003071.1 or ICU_RS10955 or WP_001069190.1 or ICU_RS18415 or ICU_RS24930) or (WP_001003071.1 or ICU_RS10955 or ICU_RS18415 or WP_001069190.1 or ICU_RS24930)